Glycerophospholipid metabolism in Staphylococcus aureus M0330 (part 1 of 2)
Subsystem of AGORA2 Staphylococcus aureus M0330, a genome-scale metabolic model of Staphylococcus aureus M0330, version 2.01. It holds 160 reactions and 22 genes.

- 14-methyl-hexa-decanoyl-ACP + CoA <-> acyl carrier protein + fa12coa,Anteiso-C17:0 CoA Anteisoheptadecanoyl-CoA in the cytosol. 14-methyl-hexa-decanoyl-ACP[acyl-carrier-protein] transferase (EC 2.3.1.180), encoded by SYM_RS13110.
- 2-methylbutanoyl-CoA(4-) + acyl carrier protein <-> 2-methylbutanoyl-ACP,2-methylbutyryl-ACP + CoA in the cytosol. 2-methylbutanoyl-CoA[acyl-carrier-protein] transferase (EC 2.3.1.180), encoded by SYM_RS13110.
- 12-methyl-tetra-decanoyl-ACP + CoA <-> acyl carrier protein + fa4coa,Anteiso-C15:0 CoA Anteisopentadecanoyl-CoA in the cytosol. 12-methyl-tetra-decanoyl-ACP[acyl-carrier-protein] transferase (EC 2.3.1.180), encoded by SYM_RS13110.
- acyl carrier protein + isobutyryl-CoA(4-) <-> 2-methylpropionyl-ACP,isobutyryl-ACP + CoA in the cytosol. 2-methylpropionyl-CoA[acyl-carrier-protein] transferase (EC 2.3.1.180), encoded by SYM_RS13110.
- 14-methyl-pentadecanoyl-ACP + CoA <-> acyl carrier protein + fa6coa,Iso-C16:0 CoA Isohexadecanoyl-CoA in the cytosol. 14-methyl-pentadecanoyl-ACP[acyl-carrier-protein] transferase (EC 2.3.1.180), encoded by SYM_RS13110.
- 15-methyl-hexa-decanoyl-ACP + CoA <-> acyl carrier protein + fa11coa, Iso-C17:0 CoA Isoheptadecanoyl-CoA in the cytosol. 15-methyl-hexa-decanoyl-ACP[acyl-carrier-protein] transferase (EC 2.3.1.180), encoded by SYM_RS13110.
- 13-methyl-tetra-decanoyl-ACP + CoA <-> acyl carrier protein + fa3coa,Iso-C15:0 CoA Isopentadecanoyl-CoA in the cytosol. 13-methyl-tetra-decanoyl-ACP[acyl-carrier-protein] transferase (EC 2.3.1.180), encoded by SYM_RS13110.
- 12-methyl-tridecanoyl-ACP + CoA <-> acyl carrier protein + fa1coa,Iso-C14:0 CoA Isotetradecanoyl-CoA in the cytosol. 12-methyl-tridecanoyl-ACP[acyl-carrier-protein] transferase (EC 2.3.1.180), encoded by SYM_RS13110.
- acyl carrier protein + Isovaleryl-CoA <-> 3-methylbutanoyl-ACP,isovaleryl-ACP + CoA in the cytosol. 3-methylbutanoyl-CoA[acyl-carrier-protein] transferase (EC 2.3.1.180), encoded by SYM_RS13110.
- CoA + Palmitoyl-ACP (n-C16:0ACP) <-> acyl carrier protein + Palmitoyl-CoA (n-C16:0CoA) in the cytosol. hexadecanoyl-ACP[acyl-carrier-protein] transferase (EC 2.3.1.180), encoded by SYM_RS13110.
- CoA + Octadecanoyl-ACP (n-C18:0ACP) <-> acyl carrier protein + Stearoyl-CoA (n-C18:0CoA) in the cytosol. stearyl-ACP[acyl-carrier-protein] transferase (EC 2.3.1.180), encoded by SYM_RS13110.
- CoA + Myristoyl-ACP (n-C14:0ACP) <-> acyl carrier protein + Tetradecanoyl-CoA (n-C14:0CoA) in the cytosol. tetradecanoyl-ACP[acyl-carrier-protein] transferase (EC 2.3.1.180), encoded by SYM_RS13110.
- 1-tetradecanoyl-sn-glycerol 3-phosphate + Tetradecanoyl-CoA (n-C14:0CoA) -> CoA + 1,2-ditetradecanoyl-sn-glycerol 3-phosphate in the cytosol. myristoyl-1-acylglycerol-3-phosphate O-acyltransferase (EC 2.3.1.51), encoded by SYM_RS15540.
- CTP + H+ + 1,2-ditetradecanoyl-sn-glycerol 3-phosphate -> CDP-1,2-ditetradecanoylglycerol + Diphosphate in the cytosol. CDP-diacylglycerol synthetase (n-C14:0) (EC 2.7.7.41), encoded by SYM_RS13270.
- CDP-1,2-ditetradecanoylglycerol + Glycerol 3-phosphate -> CMP + H+ + Phosphatidylglycerophosphate (ditetradecanoyl, n-C14:0) in the cytosol. Phosphatidylglycerol synthase (n-C14:0) (EC 2.7.8.5), encoded by SYM_RS13380.
- 1-octadecanoyl-sn-glycerol 3-phosphate + Stearoyl-CoA (n-C18:0CoA) -> CoA + 1,2-dioctadecanoyl-sn-glycerol 3-phosphate in the cytosol. stearoyl-1-acylglycerol-3-phosphate O-acyltransferase (EC 2.3.1.51), encoded by SYM_RS15540.
- CTP + H+ + 1,2-dioctadecanoyl-sn-glycerol 3-phosphate -> CDP-1,2-dioctadecanoylglycerol + Diphosphate in the cytosol. CDP-diacylglycerol synthetase (n-C18:0) (EC 2.7.7.41), encoded by SYM_RS13270.
- CDP-1,2-dioctadecanoylglycerol + Glycerol 3-phosphate -> CMP + H+ + Phosphatidylglycerophosphate (dioctadecanoyl, n-C18:0) in the cytosol. Phosphatidylglycerol synthase (n-C18:0) (EC 2.7.8.5), encoded by SYM_RS13380.
- H2O + Phosphatidylglycerophosphate (dioctadecanoyl, n-C18:0) -> Phosphatidylglycerol (dioctadecanoyl, n-C18:0) + phosphate in the cytosol. phosphatidylglycerol phosphate phosphatase (n-C18:0) (EC 3.1.3.27), no gene assigned.
- 2 Phosphatidylglycerol (dioctadecanoyl, n-C18:0) <-> cardiolipin (tetraoctadecanoyl, n-C18:0) + Glycerol in the cytosol. stearoyl-cardiolipin synthase (EC 2.7.8.-), encoded by SYM_RS13560 or SYM_RS04195.
- 2 Phosphatidylglycerol (ditetradecanoyl, n-C14:0) <-> cardiolipin (tetratetradecanoyl, n-C14:0) + Glycerol in the cytosol. myristoyl-cardiolipin synthase (EC 2.7.8.-), encoded by SYM_RS04195 or SYM_RS13560.
- 2 Phosphatidylglycerol (dihexadecanoyl, n-C16:0) <-> cardiolipin (tetrahexadecanoyl, n-C16:0) + Glycerol in the cytosol. palmitoyl-cardiolipin synthase (EC 2.7.8.-), encoded by SYM_RS13560 or SYM_RS04195.
- 2 Phosphatidylglycerol (12-methyl-tetradecanoyl, anteiso-C15) <-> cardiolipin (12-methyl-tetradecanoyl, anteiso-C15) + Glycerol in the cytosol. anteisopentadecanoyl-cardiolipin synthase (EC 2.7.8.-), encoded by SYM_RS13560 or SYM_RS04195.
- 2 Phosphatidylglycerol (14-methyl-hexadecanoyl, anteiso-C17) <-> cardiolipin (14-methyl-hexadecanoyl, anteiso-C17) + Glycerol in the cytosol. anteisoheptadecanoyl-cardiolipin synthase (EC 2.7.8.-), encoded by SYM_RS13560 or SYM_RS04195.
- 2 Phosphatidylglycerol (12-methyltridecanoyl, iso-C14) <-> cardiolipin (12-methyl-tridecanoyl, iso-C14) + Glycerol in the cytosol. isotetradecanoyl-cardiolipin synthase (EC 2.7.8.-), encoded by SYM_RS13560 or SYM_RS04195.
- 2 Phosphatidylglycerol (13-methyltetradecanoyl, iso-C15) <-> cardiolipin (13-methyl-tetradecanoyl, iso-C15) + Glycerol in the cytosol. isopentadecanoyl-cardiolipin synthase (EC 2.7.8.-), encoded by SYM_RS04195 or SYM_RS13560.
- 2 Phosphatidylglycerol (14-methylpentadecanoyl, iso-C16) <-> cardiolipin (14-methyl-pentadecanoyl, iso-C16) + Glycerol in the cytosol. isohexadecanoyl-cardiolipin synthase (EC 2.7.8.-), encoded by SYM_RS04195 or SYM_RS13560.
- 2 Phosphatidylglycerol (15-methyl-hexadecanoyl, iso-C17) <-> cardiolipin (15-methyl-hexadecanoyl, iso-C17) + Glycerol in the cytosol. isoheptadecanoyl-cardiolipin synthase (EC 2.7.8.-), encoded by SYM_RS04195 or SYM_RS13560.
- ATP + Glycerol -> ADP + Glycerol 3-phosphate + H+ in the cytosol. Glycerol Kinase (EC 2.7.1.30), encoded by SYM_RS13460.
- Dodecanoyl-ACP (n-C12:0ACP) + Glycerol 3-phosphate -> 1-acyl-sn-glycerol 3-phosphate(2-) + acyl carrier protein in the cytosol. glycerol-3-phosphate acyltransferase (C12:0) (EC 2.3.1.15), encoded by SYM_RS13105 and SYM_RS13730.
- 1-acyl-sn-glycerol 3-phosphate(2-) + Dodecanoyl-ACP (n-C12:0ACP) -> acyl carrier protein + 1,2-didodecanoyl-sn-glycerol 3-phosphate in the cytosol. 1-tetradecanoyl-sn-glycerol 3-phosphate O-acyltransferase (n-C12:0) (EC 2.3.1.51), encoded by SYM_RS15540.
- CTP + H+ + 1,2-didodecanoyl-sn-glycerol 3-phosphate -> CDP-1,2-didodecanoylglycerol + Diphosphate in the cytosol. CDP-diacylglycerol synthetase (n-C12:0) (EC 2.7.7.41), encoded by SYM_RS13270.
- CDP-1,2-didodecanoylglycerol + Glycerol 3-phosphate -> CMP + H+ + Phosphatidylglycerophosphate (didodecanoyl, n-C12:0) in the cytosol. Phosphatidylglycerol synthase (n-C12:0) (EC 2.7.8.5), encoded by SYM_RS13380.
- 1-acyl-sn-glycerol 3-phosphate(2-) + H2O -> laurate + Glycerol 3-phosphate + H+ in the cytosol. Lysophospholipase L1 (2-acylglycerophosphotidate, n-C12:0) (EC 3.1.1.5), encoded by SYM_RS13470 or SYM_RS15720.
- Glycerol 3-phosphate + Myristoyl-ACP (n-C14:0ACP) -> 1-tetradecanoyl-sn-glycerol 3-phosphate + acyl carrier protein in the cytosol. glycerol-3-phosphate acyltransferase (C14:0) (EC 2.3.1.15), encoded by SYM_RS13730 and SYM_RS13105.
- 1-tetradecanoyl-sn-glycerol 3-phosphate + Myristoyl-ACP (n-C14:0ACP) -> acyl carrier protein + 1,2-ditetradecanoyl-sn-glycerol 3-phosphate in the cytosol. 1-tetradecanoyl-sn-glycerol 3-phosphate O-acyltransferase (n-C14:0) (EC 2.3.1.51), encoded by SYM_RS15540.
- 1-tetradecanoyl-sn-glycerol 3-phosphate + H2O -> Glycerol 3-phosphate + H+ + tetradecanoate (n-C14:0) in the cytosol. Lysophospholipase L1 (2-acylglycerophosphotidate, n-C14:0) (EC 3.1.1.5), encoded by SYM_RS15720 or SYM_RS13470.
- Glycerol 3-phosphate + cis-tetradec-7-enoyl-[acyl-carrier protein] (n-C14:1) -> 1-tetradec-7-enoyl-sn-glycerol 3-phosphate + acyl carrier protein in the cytosol. glycerol-3-phosphate acyltransferase (C14:1) (EC 2.3.1.15), encoded by SYM_RS13730 and SYM_RS13105.
- 1-tetradec-7-enoyl-sn-glycerol 3-phosphate + cis-tetradec-7-enoyl-[acyl-carrier protein] (n-C14:1) -> acyl carrier protein + 1,2-ditetradec-7-enoyl-sn-glycerol 3-phosphate in the cytosol. 1-tetradec-7-enoyl-sn-glycerol 3-phosphate O-acyltransferase (n-C14:1) (EC 2.3.1.51), encoded by SYM_RS15540.
- CTP + H+ + 1,2-ditetradec-7-enoyl-sn-glycerol 3-phosphate -> CDP-1,2-ditetradec-7-enoylglycerol + Diphosphate in the cytosol. CDP-diacylglycerol synthetase (n-C14:1) (EC 2.7.7.41), encoded by SYM_RS13270.
- CDP-1,2-ditetradec-7-enoylglycerol + Glycerol 3-phosphate -> CMP + H+ + Phosphatidylglycerophosphate (ditetradec-7-enoyl, n-C14:1) in the cytosol. Phosphatidylglycerol synthase (n-C14:1) (EC 2.7.8.5), encoded by SYM_RS13380.
- 1-tetradec-7-enoyl-sn-glycerol 3-phosphate + H2O -> Glycerol 3-phosphate + H+ + tetradecenoate (n-C14:1) in the cytosol. Lysophospholipase L1 (2-acylglycerophosphotidate, n-C14:1) (EC 3.1.1.5), encoded by SYM_RS13470 or SYM_RS15720.
- Glycerol 3-phosphate + Palmitoyl-ACP (n-C16:0ACP) -> 1-hexadecanoyl-sn-glycerol 3-phosphate + acyl carrier protein in the cytosol. glycerol-3-phosphate acyltransferase (C16:0) (EC 2.3.1.15), encoded by SYM_RS13105 and SYM_RS13730.
- 1-hexadecanoyl-sn-glycerol 3-phosphate + Palmitoyl-CoA (n-C16:0CoA) -> CoA + 1,2-dihexadecanoyl-sn-glycerol 3-phosphate in the cytosol. palmitoyl-1-acylglycerol-3-phosphate O-acyltransferase (EC 2.3.1.51), encoded by SYM_RS15540.
- CTP + H+ + 1,2-dihexadecanoyl-sn-glycerol 3-phosphate -> CDP-1,2-dihexadecanoylglycerol + Diphosphate in the cytosol. CDP-diacylglycerol synthetase (n-C16:0) (EC 2.7.7.41), encoded by SYM_RS13270.
- CDP-1,2-dihexadecanoylglycerol + Glycerol 3-phosphate -> CMP + H+ + Phosphatidylglycerophosphate (dihexadecanoyl, n-C16:0) in the cytosol. Phosphatidylglycerol synthase (n-C16:0) (EC 2.7.8.5), encoded by SYM_RS13380.
- 1-hexadecanoyl-sn-glycerol 3-phosphate + Palmitoyl-ACP (n-C16:0ACP) -> acyl carrier protein + 1,2-dihexadecanoyl-sn-glycerol 3-phosphate in the cytosol. 1-hexadecanoyl-sn-glycerol 3-phosphate O-acyltransferase (n-C16:0) (EC 2.3.1.51), encoded by SYM_RS15540.
- 1-hexadecanoyl-sn-glycerol 3-phosphate + H2O -> Glycerol 3-phosphate + H+ + Hexadecanoate (n-C16:0) in the cytosol. Lysophospholipase L1 (2-acylglycerophosphotidate, n-C16:0) (EC 3.1.1.5), encoded by SYM_RS15720 or SYM_RS13470.
- Glycerol 3-phosphate + cis-hexadec-9-enoyl-[acyl-carrier protein] (n-C16:1) -> 1-hexadec-9-enoyl-sn-glycerol 3-phosphate + acyl carrier protein in the cytosol. glycerol-3-phosphate acyltransferase (C16:1) (EC 2.3.1.15), encoded by SYM_RS13105 and SYM_RS13730.
- 1-hexadec-9-enoyl-sn-glycerol 3-phosphate + cis-hexadec-9-enoyl-[acyl-carrier protein] (n-C16:1) -> acyl carrier protein + 1,2-dihexadec-9-enoyl-sn-glycerol 3-phosphate in the cytosol. 1-hexadec-7-enoyl-sn-glycerol 3-phosphate O-acyltransferase (n-C16:1) (EC 2.3.1.51), encoded by SYM_RS15540.
- CTP + H+ + 1,2-dihexadec-9-enoyl-sn-glycerol 3-phosphate -> CDP-1,2-dihexadec-9-enoylglycerol + Diphosphate in the cytosol. CDP-diacylglycerol synthetase (n-C16:1) (EC 2.7.7.41), encoded by SYM_RS13270.
- CDP-1,2-dihexadec-9-enoylglycerol + Glycerol 3-phosphate -> CMP + H+ + Phosphatidylglycerophosphate (dihexadec-9-enoyl, n-C16:1) in the cytosol. Phosphatidylglycerol synthase (n-C16:1) (EC 2.7.8.5), encoded by SYM_RS13380.
- 1-hexadec-9-enoyl-sn-glycerol 3-phosphate + H2O -> Glycerol 3-phosphate + H+ + Hexadecenoate (n-C16:1) in the cytosol. Lysophospholipase L1 (2-acylglycerophosphotidate, n-C16:1) (EC 3.1.1.5), encoded by SYM_RS13470 or SYM_RS15720.
- Glycerol 3-phosphate + Octadecanoyl-ACP (n-C18:0ACP) -> 1-octadecanoyl-sn-glycerol 3-phosphate + acyl carrier protein in the cytosol. glycerol-3-phosphate acyltransferase (C18:0) (EC 2.3.1.15), encoded by SYM_RS13105 and SYM_RS13730.
- 1-octadecanoyl-sn-glycerol 3-phosphate + Octadecanoyl-ACP (n-C18:0ACP) -> acyl carrier protein + 1,2-dioctadecanoyl-sn-glycerol 3-phosphate in the cytosol. 1-octadecanoyl-sn-glycerol 3-phosphate O-acyltransferase (n-C18:0) (EC 2.3.1.51), encoded by SYM_RS15540.
- H2O + 1,2-dioctadecanoyl-sn-glycerol 3-phosphate -> 1,2-Diacyl-sn-glycerol (dioctadecanoyl, n-C18:0) + phosphate in the cytosol. Phosphatidate phosphatase (n-C18:0) (EC 3.1.3.4), no gene assigned.
- 1,2-Diacyl-sn-glycerol (dioctadecanoyl, n-C18:0) + ATP -> ADP + H+ + 1,2-dioctadecanoyl-sn-glycerol 3-phosphate in the cytosol. diacylglycerol kinase (n-C18:0) (EC 2.7.1.107), encoded by SYM_RS14775.
- 1-octadecanoyl-sn-glycerol 3-phosphate + H2O -> Glycerol 3-phosphate + H+ + octadecanoate (n-C18:0) in the cytosol. Lysophospholipase L1 (2-acylglycerophosphotidate, n-C18:0) (EC 3.1.1.5), encoded by SYM_RS15720 or SYM_RS13470.
- Glycerol 3-phosphate + cis-octadec-11-enoyl-[acyl-carrier protein] (n-C18:1) -> 1-octadec-11-enoyl-sn-glycerol 3-phosphate + acyl carrier protein in the cytosol. glycerol-3-phosphate acyltransferase (C18:1) (EC 2.3.1.15), encoded by SYM_RS13730 and SYM_RS13105.
- 1-octadec-11-enoyl-sn-glycerol 3-phosphate + cis-octadec-11-enoyl-[acyl-carrier protein] (n-C18:1) -> acyl carrier protein + 1,2-dioctadec-11-enoyl-sn-glycerol 3-phosphate in the cytosol. 1-octadec-7-enoyl-sn-glycerol 3-phosphate O-acyltransferase (n-C18:1) (EC 2.3.1.51), encoded by SYM_RS15540.
- CTP + H+ + 1,2-dioctadec-11-enoyl-sn-glycerol 3-phosphate -> CDP-1,2-dioctadec-11-enoylglycerol + Diphosphate in the cytosol. CDP-diacylglycerol synthetase (n-C18:1) (EC 2.7.7.41), encoded by SYM_RS13270.
- CDP-1,2-dioctadec-11-enoylglycerol + Glycerol 3-phosphate -> CMP + H+ + Phosphatidylglycerophosphate (dioctadec-11-enoyl, n-C18:1) in the cytosol. Phosphatidylglycerol synthase (n-C18:1) (EC 2.7.8.5), encoded by SYM_RS13380.
- 1-octadec-11-enoyl-sn-glycerol 3-phosphate + H2O -> Glycerol 3-phosphate + H+ + octadecenoate (n-C18:1) in the cytosol. Lysophospholipase L1 (2-acylglycerophosphotidate, n-C18:1) (EC 3.1.1.5), encoded by SYM_RS15720 or SYM_RS13470.
- fa4coa,Anteiso-C15:0 CoA Anteisopentadecanoyl-CoA + Glycerol 3-phosphate + H+ -> 1-anteisopentadecanoyl-sn-glycerol 3-phosphate (12-methyl-tetradecanoyl, anteiso-C15) + CoA in the cytosol. anteisopentadecanoyl-glycerol-3-phosphate O-acyltransferase (EC 2.3.1.15), encoded by SYM_RS13105 and SYM_RS13730.
- 1-anteisopentadecanoyl-sn-glycerol 3-phosphate (12-methyl-tetradecanoyl, anteiso-C15) + fa4coa,Anteiso-C15:0 CoA Anteisopentadecanoyl-CoA -> CoA + H+ + 1,2-dianteisopentadecanoyl-sn-glycerol 3-phosphate (12-methyl-tetradecanoyl, anteiso-C15) in the cytosol. anteisopentadecanoyl-1-acylglycerol-3-phosphate O-acyltransferase (EC 2.3.1.51), encoded by SYM_RS15540.
- CTP + H+ + 1,2-dianteisopentadecanoyl-sn-glycerol 3-phosphate (12-methyl-tetradecanoyl, anteiso-C15) -> CDP-1,2-dianteisopentadecanoylglycerol (12-methyl-tetradecanoyl, anteiso-C15) + Diphosphate in the cytosol. anteisopentadecanoyl-phosphatidate cytidylyltransferase (EC 2.7.7.41), encoded by SYM_RS13270.
- CDP-1,2-dianteisopentadecanoylglycerol (12-methyl-tetradecanoyl, anteiso-C15) + Glycerol 3-phosphate -> CMP + H+ + Phosphatidylglycerophosphate (12-methyl-tetradecanoyl, anteiso-C15) in the cytosol. anteisopentadecanoyl-CDPdiacylglycerolsn-glycerol-3-phosphate 3-phosphatidyltransferase (EC 2.7.8.5), encoded by SYM_RS13380.
- fa12coa,Anteiso-C17:0 CoA Anteisoheptadecanoyl-CoA + Glycerol 3-phosphate -> 1-anteisoheptadecanoyl-sn-glycerol 3-phosphate (14-methyl-hexadecanoyl, anteiso-C17) + CoA in the cytosol. anteisoheptadecanoyl-glycerol-3-phosphate O-acyltransferase (EC 2.3.1.15), encoded by SYM_RS13730 and SYM_RS13105.
- 1-anteisoheptadecanoyl-sn-glycerol 3-phosphate (14-methyl-hexadecanoyl, anteiso-C17) + fa12coa,Anteiso-C17:0 CoA Anteisoheptadecanoyl-CoA -> CoA + 1,2-dianteisoheptadecanoyl-sn-glycerol 3-phosphate (14-methyl-hexadecanoyl, anteiso-C17) in the cytosol. anteisoheptadecanoyl-1-acylglycerol-3-phosphate O-acyltransferase (EC 2.3.1.51), encoded by SYM_RS15540.
- CTP + H+ + 1,2-dianteisoheptadecanoyl-sn-glycerol 3-phosphate (14-methyl-hexadecanoyl, anteiso-C17) -> CDP-1,2-dianteisoheptadecanoylglycerol (14-methyl-hexadecanoyl, anteiso-C17) + Diphosphate in the cytosol. anteisoheptadecanoyl-phosphatidate cytidylyltransferase (EC 2.7.7.41), encoded by SYM_RS13270.
- CDP-1,2-dianteisoheptadecanoylglycerol (14-methyl-hexadecanoyl, anteiso-C17) + Glycerol 3-phosphate -> CMP + H+ + Phosphatidylglycerophosphate (14-methyl-hexadecanoyl, anteiso-C17) in the cytosol. anteisoheptadecanoyl-CDPdiacylglycerolsn-glycerol-3-phosphate 3-phosphatidyltransferase (EC 2.7.8.5), encoded by SYM_RS13380.
- H2O + Phosphatidylglycerophosphate (14-methyl-hexadecanoyl, anteiso-C17) -> Phosphatidylglycerol (14-methyl-hexadecanoyl, anteiso-C17) + phosphate in the cytosol. anteisoheptadecanoyl-Phosphatidylglycerophosphate phosphohydrolase (EC 3.1.3.27), no gene assigned.
- CDP-1,2-dianteisoheptadecanoylglycerol (14-methyl-hexadecanoyl, anteiso-C17) + L-serine -> CMP + H+ + Phosphatidylserine (14-methyl-hexadecanoyl, anteiso-C17) in the cytosol. anteisoheptadecanoyl-CDPdiacylglycerol-serine O-phosphatidyltransferase (EC 2.7.8.8), no gene assigned.
- H+ + Phosphatidylserine (14-methyl-hexadecanoyl, anteiso-C17) -> CO2 + Phosphatidylethanolamine (14-methyl-hexadecanoyl, anteiso-C17) in the cytosol. anteisoheptadecanoyl-phosphatidylserine decarboxylase (EC 4.1.1.65), no gene assigned.
- H2O + 1,2-dianteisoheptadecanoyl-sn-glycerol 3-phosphate (14-methyl-hexadecanoyl, anteiso-C17) -> 1,2-Dianteisoheptadecanoyl-sn-glycerol + phosphate in the cytosol. anteisoheptadecanoyl-phosphatidic acid phosphatase (EC 3.1.3.4), no gene assigned.
- 1,2-Dianteisoheptadecanoyl-sn-glycerol + UDPglucose <-> H+ + Monoglucosyl-1,2 dianteisoheptadecanoylglycerol + UDP in the cytosol. anteisoheptadecanoyl-UDP-glucosyltransferase (monoglucosyl), encoded by SYM_RS12055.
- Monoglucosyl-1,2 dianteisoheptadecanoylglycerol + UDPglucose <-> Diglucosyl-1,2 dianteisoheptadecanoylglycerol + H+ + UDP in the cytosol. anteisoheptadecanoyl-UDP-glucosyltransferase (diglucosyl), encoded by SYM_RS12055.
- 1,2-Dianteisoheptadecanoyl-sn-glycerol + ATP -> ADP + H+ + 1,2-dianteisoheptadecanoyl-sn-glycerol 3-phosphate (14-methyl-hexadecanoyl, anteiso-C17) in the cytosol. anteisoheptadecanoyl-Diacylglycerol kinase (EC 2.7.1.107), encoded by SYM_RS14775.
- Glycerol 3-phosphate + H+ + fa1coa,Iso-C14:0 CoA Isotetradecanoyl-CoA -> 1-isotetradecanoyl-sn-glycerol 3-phosphate (12-methyl-tridecanoyl, iso-C14) + CoA in the cytosol. isotetradecanoyl-glycerol-3-phosphate O-acyltransferase (EC 2.3.1.15), encoded by SYM_RS13730 and SYM_RS13105.
- 1-isotetradecanoyl-sn-glycerol 3-phosphate (12-methyl-tridecanoyl, iso-C14) + fa1coa,Iso-C14:0 CoA Isotetradecanoyl-CoA -> CoA + H+ + 1,2-diisotetradecanoyl-sn-glycerol 3-phosphate (12-methyl-tridecanoyl, iso-C14) in the cytosol. isotetradecanoyl-1-acylglycerol-3-phosphate O-acyltransferase (EC 2.3.1.51), encoded by SYM_RS15540.
- CTP + H+ + 1,2-diisotetradecanoyl-sn-glycerol 3-phosphate (12-methyl-tridecanoyl, iso-C14) -> CDP-1,2-diisotetradecanoylglycerol (12-methyl-tridecanoyl, iso-C14) + Diphosphate in the cytosol. isotetradecanoyl-phosphatidate cytidylyltransferase (EC 2.7.7.41), encoded by SYM_RS13270.